AGORA2 Streptococcus agalactiae SS1014: Nucleotide sugar metabolism
Organism: Streptococcus agalactiae SS1014
4 reactions and 9 genes.

- CDP-3,6-dideoxy-D-glucose <-> CDP-3,6-dideoxy-D-mannose in the cytosol. CDP-3,6-dideoxy-D-glucose 2-epimerase, encoded by GBS1014_RS04080 or WP_000717635.1.
- dTTP + D-Glucose 1-phosphate + H+ -> dTDP-glucose(2-) + Diphosphate in the cytosol. Glucose-1-Phosphate Thymidylyltransferase (EC 2.7.7.24), encoded by GBS1014_RS03885 or rfbA [WP_000676112.1]. MetaNetX MNXR69063.
- dTDP-glucose(2-) -> dTDP-4-dehydro-6-deoxy-alpha-D-glucose(2-) + H2O in the cytosol. DTDPglucose 4, 6-Dehydratase (EC 4.2.1.46), encoded by WP_000134281.1 or GBS1014_RS03895 or GBS1014_RS03110. MetaNetX MNXR5009.
- ATP + alpha-D-Ribose 5-phosphate <-> ADP + H+ + D-Ribose 1,5-bisphosphate in the cytosol. ATP:D-ribose-5-phosphate 1-phosphotransferase, encoded by GBS1014_RS04480 or QOR44_RS05390 [WP_000068109.1].

Genes: GBS1014_RS04080, WP_000717635.1, GBS1014_RS03885, rfbA, GBS1014_RS04480, QOR44_RS05390, WP_000134281.1, GBS1014_RS03895, GBS1014_RS03110